AGORA2 Bacillus thuringiensis serovar pulsiensis BGSC 4CC1: Cell wall biosynthesis
Organism: Bacillus thuringiensis serovar pulsiensis BGSC 4CC1
81 reactions and 38 genes.

reaction | equation | compartment | EC | gene rule | PMID
CDP-glycerol polyglycerophosphate glycerophosphotransferase | N-Acetyl-beta-D-mannosaminyl-1,4-N-acetyl-D- glucosaminyldiphosphoundecaprenol + 45 CDPglycerol <-> 45 CMP + 45 H+ + Prenol-45n teichoic acid | cytosol | - | unknown gene and BTHUR0012_RS25790 | -
D-alanine-polyphosphoribitol ligase | 45 D-alanine + 45 ATP + Prenol-45n teichoic acid -> 45 AMP + 45 H2O + 45 Diphosphate + Prenol-45n teichoic acid-alanine substituted | cytosol | - | (BTHUR0012_RS14235 or BTHUR0012_RS06730) and BTHUR0012_RS06745 and BTHUR0012_RS06740 and BTHUR0012_RS06735 | -
Teichoic acid D-alanine substituted export | Peptidoglycan polymer (n-1 subunits) + Prenol-45n teichoic acid-alanine substituted <-> glycerol teichoic acid (n=45), linked, D-ala substituted + Undecaprenyl phosphate | cytosol | - | - | -
UDP-N-acetylglucosamine:undecaprenylphosphate N-acetylglucosamine -1-phosphate transferase | UDP-N-acetyl-alpha-D-glucosamine(2-) + Undecaprenyl phosphate -> UMP + Undecaprenyl diphospho N-acetyl-glucosamine | cytosol | 2.7.8.33 | BTHUR0012_RS25585 | -
Minor teichoic acid synthesis (n=30) | H2O + 30 UDP-N-acetyl-D-galactosamine(2-) + 30 UDPglucose <-> minor teichoic acid (acetylgalactosamine glucose phosphate, n=30) + 30 UDP + 30 UMP | cytosol | - | - | -
teichuronic acid n=45 unlinked GalNAc-GlcA repeated | 45 UDP-N-acetyl-D-galactosamine(2-) + 45 UDP-D-glucuronate <-> 45 H+ + teichuronic acid (GlcA + GalNac, 45 repeating unit) + 45 UDP + 45 UMP | cytosol | - | unknown genes and BTHUR0012_RS07835 and unknown gene and BTHUR0012_RS07840 | -
phospho-N-acetylmuramoyl-pentapeptide-transferase (gamma-glutamate) | UDP-N-acetylmuramoyl-L-alanyl-gamma-D-glutamyl-L-lysyl-D-alanyl-D-alanine + Undecaprenyl phosphate -> Undecaprenyl-diphospho-N-acetylmuramoyl-L-alanyl-gamma-D-glutamyl-L-lysyl-D-alanyl-D-alanine + UMP | cytosol | 2.7.8.13 | BTHUR0012_RS19030 | -
UDP-N-acetylglucosamine-N-acetylmuramyl-(pentapeptide)pyrophosphoryl-undecaprenol N-acetylglucosamine transferase | Undecaprenyl-diphospho-N-acetylmuramoyl-L-alanyl-gamma-D-glutamyl-L-lysyl-D-alanyl-D-alanine + UDP-N-acetyl-alpha-D-glucosamine(2-) -> H+ + Undecaprenyl-diphospho-N-acetylmuramoyl-(N-acetylglucosamine)-L-alanyl-gamma-D-glutamyl-L-lysyl-D-alanyl-D-alanine + UDP | cytosol | 2.4.1.227 | BTHUR0012_RS19045 or BTHUR0012_RS21200 | -
glutamine synthetase (uaaGgla) | ATP + Ammonium + Undecaprenyl-diphospho-N-acetylmuramoyl-(N-acetylglucosamine)-L-alanyl-gamma-D-glutamyl-L-lysyl-D-alanyl-D-alanine -> ADP + H+ + phosphate + Undecaprenyl-diphospho-N-acetylmuramoyl-(N-acetylglucosamine)-L-alanyl-D-isoglutaminyl-L-lysyl-D-alanyl-D-alanine | cytosol | 6.3.1.2 | BTHUR0012_RS17040 | -
phospho-N-acetylmuramoyl-pentapeptide-transferase (meso-2,6-diaminopimelate) | Undecaprenyl phosphate + UDP-N-acetylmuramoyl-L-alanyl-D-glutamyl-meso-2,6-diaminopimeloyl-D-alanyl-D-alanine -> Undecaprenyl-diphospho-N-acetylmuramoyl-L-alanyl-D-glutamyl-meso-2,6-diaminopimeloyl-D-alanyl-D-alanine + UMP | cytosol | 2.7.8.13 | BTHUR0012_RS19030 | -
UDP-N-acetylglucosamine-N-acetylmuramyl-(pentapeptide)pyrophosphoryl-undecaprenol N-acetylglucosamine transferase | UDP-N-acetyl-alpha-D-glucosamine(2-) + Undecaprenyl-diphospho-N-acetylmuramoyl-L-alanyl-D-glutamyl-meso-2,6-diaminopimeloyl-D-alanyl-D-alanine -> H+ + Undecaprenyl-diphospho-N-acetylmuramoyl-(N-acetylglucosamine)-L-ala-D-glu-meso-2,6-diaminopimeloyl-D-ala-D-ala + UDP | cytosol | 2.4.1.227 | BTHUR0012_RS21200 or BTHUR0012_RS19045 | -
glutamine synthetase (uaagmda) | ATP + Ammonium + Undecaprenyl-diphospho-N-acetylmuramoyl-(N-acetylglucosamine)-L-ala-D-glu-meso-2,6-diaminopimeloyl-D-ala-D-ala -> ADP + H+ + phosphate + Undecaprenyl-diphospho-N-acetylmuramoyl-(N-acetylglucosamine)-L-alanyl-D-glutaminyl-meso-2,6-diaminopimeloyl-D-alanyl-D-alanine | cytosol | 6.3.1.2 | BTHUR0012_RS17040 | -
Peptidoglycan subunit synthesis | Peptidoglycan polymer (n-1 subunits) + H+ + Undecaprenyl-diphospho-N-acetylmuramoyl-(N-acetylglucosamine)-L-ala-D-glu-meso-2,6-diaminopimeloyl-D-ala-D-ala -> Peptidoglycan polymer (n subunits) + CO2 + Undecaprenyl diphosphate | cytosol | - | BTHUR0012_RS05265 or BTHUR0012_RS07170 or BTHUR0012_RS11195 or BTHUR0012_RS26590 or BTHUR0012_RS07645 | -
undecaprenyl-diphosphatase | H2O + Undecaprenyl diphosphate -> H+ + phosphate + Undecaprenyl phosphate | cytosol | 3.6.1.27 | BTHUR0012_RS13400 or BTHUR0012_RS03335 or BTHUR0012_RS01470 or BTHUR0012_RS06805 | -
Teichoic acid glucose substituted export | Peptidoglycan polymer (n-1 subunits) + Prenol-45n teichoic acid-glucose substituted <-> glycerol teichoic acid (n=45), linked, glucose substituted + Undecaprenyl phosphate | cytosol | - | - | -
Teichoic acid unsubstituted export | Peptidoglycan polymer (n-1 subunits) + Prenol-45n teichoic acid <-> glycerol teichoic acid (n=45), linked, unsubstituted + Undecaprenyl phosphate | cytosol | - | - | -
Polyglycerol-phosphate alpha-glucosyltransferase | Prenol-45n teichoic acid + 45 UDPglucose <-> 45 H+ + Prenol-45n teichoic acid-glucose substituted + 45 UDP | cytosol | - | BTHUR0012_RS26735 | -
glucosamine-1-phosphate N-acetyltransferase | Acetyl-CoA + D-Glucosamine 1-phosphate -> N-Acetyl-D-glucosamine 1-phosphate + CoA + H+ | cytosol | 2.3.1.157 | 527028.3.2469_5_4.peg | -
glutamine synthetase (uaaAgld) | ATP + Ammonium + Undecaprenyl-diphospho-N-acetylmuramoyl-(N-acetylglucosamine)-L-alanyl-D-glutamyl-L-lysyl-D-alanyl-D-alanine -> ADP + H+ + phosphate + Undecaprenyl-diphospho-N-acetylmuramoyl-(N-acetylglucosamine)-L-alanyl-D-glutaminyl-L-lysyl-D-alanyl-D-alanine | cytosol | 6.3.1.2 | BTHUR0012_RS17040 | -
Hexadecanoyl(palmitoyl)-glycerol-3-phosphate O-acyltransferase | Glycerol 3-phosphate + fa6coa,Iso-C16:0 CoA Isohexadecanoyl-CoA <-> 1-hexadecanoyl-sn-glycerol 3-phosphate + CoA | cytosol | - | BTHUR0012_RS17530 and BTHUR0012_RS19340 | -
isoheptadecanoyl-UDP-glucosyltransferase (monoglucosyl) | 1,2-Diisoheptadecanoyl-sn-glycerol + UDPglucose <-> H+ + Monoglucosyl-1,2 diisoheptadecanoylglycerol + UDP | cytosol | - | BTHUR0012_RS02400 | -
isoheptadecanoyl-UDP-glucosyltransferase (diglucosyl) | Monoglucosyl-1,2 diisoheptadecanoylglycerol + UDPglucose <-> Diglucosyl-1,2 diisoheptadecanoylglycerol + H+ + UDP | cytosol | - | BTHUR0012_RS02400 | -
isoheptadecanoyl-lipoteichoic acid synthesis (n=24), linked, unsubstituted | 24 CDPglycerol + Diglucosyl-1,2 diisoheptadecanoylglycerol <-> 24 CMP + 24 H+ + Isoheptadecanoyllipoteichoic acid (n=24), linked, unsubstituted | cytosol | 2.7.8.12 | BTHUR0012_RS25790 | -
Isoheptadecanoyl-lipoteichoic acid synthesis n=24 linked glucose substituted | Isoheptadecanoyllipoteichoic acid (n=24), linked, unsubstituted + 24 UDPglucose <-> 24 H+ + Isoheptadecanoyllipoteichoic acid (n=24), linked, glucose substituted + 24 UDP | cytosol | - | BTHUR0012_RS26735 | -
Isoheptadecanoyl-lipoteichoic acid synthesis n=24 unlinked D-alanine substituted | 24 D-alanine + 24 ATP + Isoheptadecanoyllipoteichoic acid (n=24), linked, unsubstituted -> 24 AMP + 24 H2O + Isoheptadecanoyllipoteichoic acid (n=24), linked, D-alanine substituted + 24 Diphosphate | cytosol | - | BTHUR0012_RS14235 or BTHUR0012_RS06730 | -
isoheptadecanoyl-lipoteichoic acid synthesis (n=24), linked, N-acetylglucosamine substituted | Isoheptadecanoyllipoteichoic acid (n=24), linked, unsubstituted + 24 UDP-N-acetyl-alpha-D-glucosamine(2-) <-> 24 H+ + Isoheptadecanoyllipoteichoic acid (n=24), linked, N-acetyl-D-glucosamine + 24 UDP | cytosol | 2.7.8.- | BTHUR0012_RS25585 | -
isopentadecanoyl-UDP-glucosyltransferase (monoglucosyl) | 1,2-Diisopentadecanoyl-sn-glycerol + UDPglucose <-> H+ + Monoglucosyl-1,2 diisopentadecanoylglycerol + UDP | cytosol | - | BTHUR0012_RS02400 | -
isopentadecanoyl-UDP-glucosyltransferase (diglucosyl) | Monoglucosyl-1,2 diisopentadecanoylglycerol + UDPglucose <-> Diglucosyl-1,2 diisopentadecanoylglycerol + H+ + UDP | cytosol | - | BTHUR0012_RS02400 | -
isopentadecanoyl-lipoteichoic acid synthesis (n=24), linked, unsubstituted | 24 CDPglycerol + Diglucosyl-1,2 diisopentadecanoylglycerol <-> 24 CMP + 24 H+ + Isopentadecanoyllipoteichoic acid (n=24), linked, unsubstituted | cytosol | 2.7.8.12 | BTHUR0012_RS25790 | -
Isopentadecanoyl-lipoteichoic acid synthesis n=24 linked glucose substituted | Isopentadecanoyllipoteichoic acid (n=24), linked, unsubstituted + 24 UDPglucose <-> 24 H+ + Isopentadecanoyllipoteichoic acid (n=24), linked, glucose substituted + 24 UDP | cytosol | - | BTHUR0012_RS26735 | -
Isopentadecanoyl-lipoteichoic acid synthesis n=24 unlinked D-alanine substituted | 24 D-alanine + 24 ATP + Isopentadecanoyllipoteichoic acid (n=24), linked, unsubstituted -> 24 AMP + 24 H2O + Isopentadecanoyllipoteichoic acid (n=24), linked, D-alanine substituted + 24 Diphosphate | cytosol | - | BTHUR0012_RS14235 or BTHUR0012_RS06730 | -
isopentadecanoyl-lipoteichoic acid synthesis (n=24), linked, N-acetylglucosamine substituted | Isopentadecanoyllipoteichoic acid (n=24), linked, unsubstituted + 24 UDP-N-acetyl-alpha-D-glucosamine(2-) <-> 24 H+ + Isopentadecanoyllipoteichoic acid (n=24), linked, N-acetyl-D-glucosamine + 24 UDP | cytosol | 2.7.8.- | BTHUR0012_RS25585 | -
isotetradecanoyl-UDP-glucosyltransferase (monoglucosyl) | 1,2-Diisotetradecanoyl-sn-glycerol + UDPglucose <-> H+ + Monoglucosyl-1,2 diisotetradecanoylglycerol + UDP | cytosol | - | BTHUR0012_RS02400 | -
isotetradecanoyl-UDP-glucosyltransferase (diglucosyl) | Monoglucosyl-1,2 diisotetradecanoylglycerol + UDPglucose <-> Diglucosyl-1,2 diisotetradecanoylglycerol + H+ + UDP | cytosol | - | BTHUR0012_RS02400 | -
isotetradecanoyl-lipoteichoic acid synthesis (n=24), linked, unsubstituted | 24 CDPglycerol + Diglucosyl-1,2 diisotetradecanoylglycerol <-> 24 CMP + 24 H+ + Isotetradecanoyllipoteichoic acid (n=24), linked, unsubstituted | cytosol | 2.7.8.12 | BTHUR0012_RS25790 | -
Isotetradecanoyl-lipoteichoic acid synthesis n=24 linked glucose substituted | Isotetradecanoyllipoteichoic acid (n=24), linked, unsubstituted + 24 UDPglucose <-> 24 H+ + Isotetradecanoyllipoteichoic acid (n=24), linked, glucose substituted + 24 UDP | cytosol | - | BTHUR0012_RS26735 | -
Isotetradecanoyl-lipoteichoic acid synthesis n=24 unlinked D-alanine substituted | 24 D-alanine + 24 ATP + Isotetradecanoyllipoteichoic acid (n=24), linked, unsubstituted -> 24 AMP + 24 H2O + Isotetradecanoyllipoteichoic acid (n=24), linked, D-alanine substituted + 24 Diphosphate | cytosol | - | BTHUR0012_RS14235 or BTHUR0012_RS06730 | -
isotetradecanoyl-lipoteichoic acid synthesis (n=24), linked, N-acetylglucosamine substituted | Isotetradecanoyllipoteichoic acid (n=24), linked, unsubstituted + 24 UDP-N-acetyl-alpha-D-glucosamine(2-) <-> 24 H+ + Isotetradecanoyllipoteichoic acid (n=24), linked, N-acetyl-D-glucosamine + 24 UDP | cytosol | 2.7.8.- | BTHUR0012_RS25585 | -
isohexadecanoyl-UDP-glucosyltransferase (monoglucosyl) | 1,2-Diisohexadecanoyl-sn-glycerol + UDPglucose <-> H+ + Monoglucosyl-1,2 diisohexadecanoylglycerol + UDP | cytosol | - | BTHUR0012_RS02400 | -
isohexadecanoyl-UDP-glucosyltransferase (diglucosyl) | Monoglucosyl-1,2 diisohexadecanoylglycerol + UDPglucose <-> Diglucosyl-1,2 diisohexadecanoylglycerol + H+ + UDP | cytosol | - | BTHUR0012_RS02400 | -
isohexadecanoyl-lipoteichoic acid synthesis (n=24), linked, unsubstituted | 24 CDPglycerol + Diglucosyl-1,2 diisohexadecanoylglycerol <-> 24 CMP + 24 H+ + Isohexadecanoyllipoteichoic acid (n=24), linked, unsubstituted | cytosol | 2.7.8.12 | BTHUR0012_RS25790 | -
Isohexadecanoyl-lipoteichoic acid synthesis n=24 linked glucose substituted | Isohexadecanoyllipoteichoic acid (n=24), linked, unsubstituted + 24 UDPglucose <-> 24 H+ + Isohexadecanoyllipoteichoic acid (n=24), linked, glucose substituted + 24 UDP | cytosol | - | BTHUR0012_RS26735 | -
Isohexadecanoyl-lipoteichoic acid synthesis n=24 unlinked D-alanine substituted | 24 D-alanine + 24 ATP + Isohexadecanoyllipoteichoic acid (n=24), linked, unsubstituted -> 24 AMP + 24 H2O + Isohexadecanoyllipoteichoic acid (n=24), linked, D-alanine substituted + 24 Diphosphate | cytosol | - | BTHUR0012_RS14235 or BTHUR0012_RS06730 | -
isohexadecanoyl-lipoteichoic acid synthesis (n=24), linked, N-acetylglucosamine substituted | Isohexadecanoyllipoteichoic acid (n=24), linked, unsubstituted + 24 UDP-N-acetyl-alpha-D-glucosamine(2-) <-> 24 H+ + Isohexadecanoyllipoteichoic acid (n=24), linked, N-acetyl-D-glucosamine + 24 UDP | cytosol | 2.7.8.- | BTHUR0012_RS25585 | -
Myristoyl-UDP-glucosyltransferase monoglucosyl | 1,2-Diacyl-sn-glycerol (ditetradecanoyl, n-C14:0) + UDPglucose <-> H+ + Monoglucosyl-1,2 dimyristoylglycerol + UDP | cytosol | - | BTHUR0012_RS02400 | -
Myristoyl-UDP-glucosyltransferase diglucosyl | Monoglucosyl-1,2 dimyristoylglycerol + UDPglucose <-> Diglucosyl-1,2 dimyristoylglycerol + H+ + UDP | cytosol | - | BTHUR0012_RS02400 | -
myristoyl-lipoteichoic acid synthesis (n=24), linked, unsubstituted | 24 CDPglycerol + Diglucosyl-1,2 dimyristoylglycerol <-> 24 CMP + 24 H+ + Myristoyllipoteichoic acid (n=24), linked, unsubstituted | cytosol | 2.7.8.12 | BTHUR0012_RS25790 | -
Myristoyl-lipoteichoic acid synthesis n=24 linked glucose substituted | Myristoyllipoteichoic acid (n=24), linked, unsubstituted + 24 UDPglucose <-> 24 H+ + Myristoyllipoteichoic acid (n=24), linked, glucose substituted + 24 UDP | cytosol | - | BTHUR0012_RS26735 | -
Myristoyl-lipoteichoic acid synthesis n=24 unlinked D-alanine substituted | 24 D-alanine + 24 ATP + Myristoyllipoteichoic acid (n=24), linked, unsubstituted -> 24 AMP + 24 H2O + Myristoyllipoteichoic acid (n=24), linked, D-alanine substituted + 24 Diphosphate | cytosol | - | BTHUR0012_RS14235 or BTHUR0012_RS06730 | -
myristoyl-lipoteichoic acid synthesis (n=24), linked, N-acetylglucosamine substituted | Myristoyllipoteichoic acid (n=24), linked, unsubstituted + 24 UDP-N-acetyl-alpha-D-glucosamine(2-) <-> 24 H+ + Myristoyllipoteichoic acid (n=24), linked, N-acetyl-D-glucosamine + 24 UDP | cytosol | 2.7.8.- | BTHUR0012_RS25585 | -
phosphoglucosamine mutase | D-Glucosamine 1-phosphate <-> D-Glucosamine 6-phosphate | cytosol | 5.4.2.10 | 527028.3.3548_3.peg | -
Palmitoyl-UDP-glucosyltransferase monoglucosyl | 1,2-Diacyl-sn-glycerol (dihexadecanoyl, n-C16:0) + UDPglucose <-> H+ + Monoglucosyl-1,2 dipalmitoylglycerol + UDP | cytosol | - | BTHUR0012_RS02400 | -
Palmitoyl-UDP-glucosyltransferase diglucosyl | Monoglucosyl-1,2 dipalmitoylglycerol + UDPglucose <-> Diglucosyl-1,2 dipalmitoylglycerol + H+ + UDP | cytosol | - | BTHUR0012_RS02400 | -
palmitoyl-lipoteichoic acid synthesis (n=24), linked, unsubstituted | 24 CDPglycerol + Diglucosyl-1,2 dipalmitoylglycerol <-> 24 CMP + 24 H+ + Palmitoyllipoteichoic acid (n=24), linked, unsubstituted | cytosol | 2.7.8.12 | BTHUR0012_RS25790 | -
Palmitoyl-lipoteichoic acid synthesis n=24 linked glucose substituted | Palmitoyllipoteichoic acid (n=24), linked, unsubstituted + 24 UDPglucose <-> 24 H+ + Palmitoyllipoteichoic acid (n=24), linked, glucose substituted + 24 UDP | cytosol | - | BTHUR0012_RS26735 | -
Palmitoyl-lipoteichoic acid synthesis n=24 unlinked D-alanine substituted | 24 D-alanine + 24 ATP + Palmitoyllipoteichoic acid (n=24), linked, unsubstituted -> 24 AMP + 24 H2O + Palmitoyllipoteichoic acid (n=24), linked, D-alanine substituted + 24 Diphosphate | cytosol | - | BTHUR0012_RS14235 or BTHUR0012_RS06730 | -
palmitoyl-lipoteichoic acid synthesis (n=24), linked, N-acetylglucosamine substituted | Palmitoyllipoteichoic acid (n=24), linked, unsubstituted + 24 UDP-N-acetyl-alpha-D-glucosamine(2-) <-> 24 H+ + Palmitoyllipoteichoic acid (n=24), linked, N-acetyl-D-glucosamine + 24 UDP | cytosol | 2.7.8.- | BTHUR0012_RS25585 | -
Stearoyl-glycerol-3-phosphate O-acyltransferase | Glycerol 3-phosphate + Stearoyl-CoA (n-C18:0CoA) -> 1-octadecanoyl-sn-glycerol 3-phosphate + CoA | cytosol | - | BTHUR0012_RS19340 and BTHUR0012_RS17530 | -
Stearoyl-UDP-glucosyltransferase monoglucosyl | 1,2-Diacyl-sn-glycerol (dioctadecanoyl, n-C18:0) + UDPglucose -> H+ + Monoglucosyl-1,2 distearoylglycerol + UDP | cytosol | - | BTHUR0012_RS02400 | -
Stearoyl-UDP-glucosyltransferase diglucosyl | Monoglucosyl-1,2 distearoylglycerol + UDPglucose -> Diglucosyl-1,2 distearoylglycerol + H+ + UDP | cytosol | - | BTHUR0012_RS02400 | -
stearoyl-lipoteichoic acid synthesis (n=24), linked, unsubstituted | 24 CDPglycerol + Diglucosyl-1,2 distearoylglycerol <-> 24 CMP + 24 H+ + Stearoyllipoteichoic acid (n=24), linked, unsubstituted | cytosol | 2.7.8.12 | BTHUR0012_RS25790 | -
Stearoyl-lipoteichoic acsd synthesis n=24 linked glucose substituted | Stearoyllipoteichoic acid (n=24), linked, unsubstituted + 24 UDPglucose <-> 24 H+ + Stearoyllipoteichoic acid (n=24), linked, glucose substituted + 24 UDP | cytosol | - | BTHUR0012_RS26735 | -
Stearoyl-lipoteichoic acid synthesis n=24 unlinked D-alanine substituted | 24 D-alanine + 24 ATP + Stearoyllipoteichoic acid (n=24), linked, unsubstituted -> 24 AMP + 24 H2O + 24 Diphosphate + Stearoyllipoteichoic acid (n=24), linked, D-alanine substituted | cytosol | - | BTHUR0012_RS14235 or BTHUR0012_RS06730 | -
stearoyl-lipoteichoic acid synthesis (n=24), linked, N-acetylglucosamine substituted | Stearoyllipoteichoic acid (n=24), linked, unsubstituted + 24 UDP-N-acetyl-alpha-D-glucosamine(2-) <-> 24 H+ + Stearoyllipoteichoic acid (n=24), linked, N-acetyl-D-glucosamine + 24 UDP | cytosol | 2.7.8.- | BTHUR0012_RS25585 | -
Tetradecanoyl-CoA(myristoyl)-glycerol-3-phosphate O-acyltransferase | Glycerol 3-phosphate + Tetradecanoyl-CoA (n-C14:0CoA) <-> 1-tetradecanoyl-sn-glycerol 3-phosphate + CoA | cytosol | - | BTHUR0012_RS17530 and BTHUR0012_RS19340 | -
DTDP-4-Dehydrorhamnose 3, 5-Epimerase | dTDP-4-dehydro-6-deoxy-alpha-D-glucose(2-) -> dTDP-4-dehydro-6-deoxy-L-mannose(2-) | cytosol | 5.1.3.13 | BTHUR0012_RS05975 | -
anteisopentadecanoyl-lipoteichoic acid synthesis (n=24), linked, unsubstituted | 24 CDPglycerol + Diglucosyl-1,2 dianteisopentadecanoylglycerol <-> Anteisopentadecanoyllipoteichoic acid (n=24), linked, unsubstituted + 24 CMP + 24 H+ | cytosol | 2.7.8.12 | BTHUR0012_RS25790 | -
Anteisopentadecanoyl-lipoteichoic acid synthesis n=24 linked glucose substituted | Anteisopentadecanoyllipoteichoic acid (n=24), linked, unsubstituted + 24 UDPglucose <-> Anteisopentadecanoyllipoteichoic acid (n=24), linked, glucose substituted + 24 H+ + 24 UDP | cytosol | - | BTHUR0012_RS26735 | -
Anteisopentadecanoyl-lipoteichoic acid synthesis n=24 unlinked D-alanine substituted | Anteisopentadecanoyllipoteichoic acid (n=24), linked, unsubstituted + 24 D-alanine + 24 ATP -> Anteisopentadecanoyllipoteichoic acid (n=24), linked, D-alanine substituted + 24 AMP + 24 H2O + 24 Diphosphate | cytosol | - | BTHUR0012_RS14235 or BTHUR0012_RS06730 | -
anteisopentadecanoyl-lipoteichoic acid synthesis (n=24), linked, N-acetylglucosamine substituted | Anteisopentadecanoyllipoteichoic acid (n=24), linked, unsubstituted + 24 UDP-N-acetyl-alpha-D-glucosamine(2-) <-> Anteisopentadecanoyllipoteichoic acid (n=24), linked, N-acetyl-D-glucosamine + 24 H+ + 24 UDP | cytosol | 2.7.8.- | BTHUR0012_RS25585 | -
anteisoheptadecanoyl-lipoteichoic acid synthesis (n=24), linked, unsubstituted | 24 CDPglycerol + Diglucosyl-1,2 dianteisoheptadecanoylglycerol <-> Anteisoheptadecanoyllipoteichoic acid (n=24), linked, unsubstituted + 24 CMP + 24 H+ | cytosol | 2.7.8.12 | BTHUR0012_RS25790 | -
Anteisoheptadecanoyl-lipoteichoic acid synthesis n=24 linked glucose substituted | Anteisoheptadecanoyllipoteichoic acid (n=24), linked, unsubstituted + 24 UDPglucose <-> Anteisoheptadecanoyllipoteichoic acid (n=24), linked, glucose substituted + 24 H+ + 24 UDP | cytosol | - | BTHUR0012_RS26735 | -
Anteisoheptadecanoyl-lipoteichoic acid synthesis n=24 unlinked D-alanine substituted | Anteisoheptadecanoyllipoteichoic acid (n=24), linked, unsubstituted + 24 D-alanine + 24 ATP -> Anteisoheptadecanoyllipoteichoic acid (n=24), linked, D-alanine substituted + 24 AMP + 24 H2O + 24 Diphosphate | cytosol | - | BTHUR0012_RS06730 or BTHUR0012_RS14235 | -
anteisoheptadecanoyl-lipoteichoic acid synthesis (n=24), linked, N-acetylglucosamine substituted | Anteisoheptadecanoyllipoteichoic acid (n=24), linked, unsubstituted + 24 UDP-N-acetyl-alpha-D-glucosamine(2-) <-> Anteisoheptadecanoyllipoteichoic acid (n=24), linked, N-acetyl-D-glucosamine + 24 H+ + 24 UDP | cytosol | 2.7.8.- | BTHUR0012_RS25585 | -
UDP-N-acetylenolpyruvoylglucosamine reductase | H+ + NADPH + UDP-N-acetyl-3-O-(1-carboxyvinyl)-D-glucosamine -> NADP+ + UDP-N-acetylmuramate | cytosol | 1.1.1.158 | BTHUR0012_RS25150 or BTHUR0012_RS19050 or BTHUR0012_RS08085 | -
UDP-N-acetylmuramoyl-L-alanine synthetase | L-alanine + ATP + UDP-N-acetylmuramate -> ADP + H+ + phosphate + UDP-N-acetylmuramoyl-L-alanine | cytosol | 6.3.2.8 | BTHUR0012_RS23115 | -
UDP-N-acetylmuramoyl-L-alanyl-D-glutamate synthetase | ATP + D-Glutamate + UDP-N-acetylmuramoyl-L-alanine -> ADP + H+ + phosphate + UDP-N-acetylmuramoyl-L-alanyl-D-glutamate | cytosol | 6.3.2.9 | BTHUR0012_RS19035 | -
UDP-N-acetylmuramoyl-L-alanyl-D-glutamyl-meso-2,6-diaminopimelate synthetase | meso-2,6-Diaminoheptanedioate + ATP + UDP-N-acetylmuramoyl-L-alanyl-D-glutamate -> ADP + H+ + phosphate + UDP-N-acetylmuramoyl-L-alanyl-D-gamma-glutamyl-meso-2,6-diaminopimelate | cytosol | 6.3.2.13 | BTHUR0012_RS19025 or BTHUR0012_RS12365 | -
UDP-N-acetylmuramoyl-L-alanyl-D-glutamyl-meso-2,6-diaminopimeloyl-D-alanyl-D-alanine synthetase | D-Alanyl-D-alanine + ATP + UDP-N-acetylmuramoyl-L-alanyl-D-gamma-glutamyl-meso-2,6-diaminopimelate -> ADP + H+ + phosphate + UDP-N-acetylmuramoyl-L-alanyl-D-glutamyl-meso-2,6-diaminopimeloyl-D-alanyl-D-alanine | cytosol | 6.3.2.15 | - | -
Undecaprenyl diphosphate synthase | Farnesyl diphosphate + 8 Isopentenyl diphosphate -> 8 Diphosphate + Undecaprenyl diphosphate | cytosol | 2.5.1.31 | BTHUR0012_RS19490 | -
URFGTT | 2-Octaprenyl-6-methoxy-1,4-benzoquinone + S-Adenosyl-L-methionine -> 2-Octaprenyl-3-methyl-6-methoxy-1,4-benzoquinone + S-Adenosyl-L-homocysteine + H+ | cytosol | 2.1.1.- | 527028.3.2614_13.peg | -

Genes: BTHUR0012_RS25585, BTHUR0012_RS14235, BTHUR0012_RS06730, BTHUR0012_RS06745, BTHUR0012_RS06740, BTHUR0012_RS06735, BTHUR0012_RS25790, 527028.3.2469_5_4.peg, BTHUR0012_RS17040, BTHUR0012_RS17530, BTHUR0012_RS19340, BTHUR0012_RS02400, BTHUR0012_RS19030, BTHUR0012_RS05265, BTHUR0012_RS07170, BTHUR0012_RS11195, BTHUR0012_RS26590, BTHUR0012_RS07645, 527028.3.3548_3.peg, BTHUR0012_RS26735, BTHUR0012_RS05975, BTHUR0012_RS07835, BTHUR0012_RS07840, BTHUR0012_RS19025, BTHUR0012_RS12365, BTHUR0012_RS19045, BTHUR0012_RS21200, BTHUR0012_RS19035, BTHUR0012_RS23115, BTHUR0012_RS25150, BTHUR0012_RS19050, BTHUR0012_RS08085, BTHUR0012_RS13400, BTHUR0012_RS03335, BTHUR0012_RS01470, BTHUR0012_RS06805, BTHUR0012_RS19490, 527028.3.2614_13.peg